Glutamine, Glutamate, Aspartate and Asparagine Biosynthesis in Lactiplantibacillus plantarum WCFS1
Subsystem of Lactobacillus_plantarum_WCFS1_SEED_model (yw595/SEED), a genome-scale metabolic model of Lactiplantibacillus plantarum WCFS1. It holds 7 reactions and 8 genes.

1. L-aspartate:L-glutamine amido-ligase (AMP-forming) (rxn00416), EC 6.3.5.4
   H2O + ATP + L-Aspartate + L-Glutamine => PPi + AMP + L-Glutamate + L-Asparagine  (cytosol)
   Genes: (peg.2526) or (peg.823)

2. L-Glutamate:ammonia ligase (ADP-forming) (rxn00187), EC 6.3.1.2
   ATP + NH3 + L-Glutamate => ADP + Phosphate + L-Glutamine + H+  (cytosol)
   Genes: peg.1311

3. L-Glutamate racemase (rxn00193), EC 5.1.1.3
   L-Glutamate <=> D-Glutamate  (cytosol)
   Genes: peg.1888

4. L-Aspartate:2-oxoglutarate aminotransferase (rxn00260), EC 2.6.1.1
   2-Oxoglutarate + L-Aspartate <=> L-Glutamate + Oxaloacetate  (cytosol)
   Genes: peg.2616

5. L-Asparagine amidohydrolase (rxn00342), EC 3.5.1.38
   H2O + L-Asparagine => NH3 + L-Aspartate  (cytosol)
   Genes: peg.2256

6. L-Aspartate:ammonia ligase (AMP-forming) (rxn00340), EC 6.3.1.1, 6.3.5.4
   ATP + NH3 + L-Aspartate => PPi + AMP + L-Asparagine  (cytosol)
   Genes: peg.805

7. L-Aspartate ammonia-lyase (rxn00347), EC 4.3.1.1
   L-Aspartate <=> NH3 + Fumarate  (cytosol)
   Genes: peg.2332

Genes: peg.2526, peg.823, peg.2256, peg.1311, peg.1888, peg.805, peg.2332, peg.2616